2676754.3 (emmamglass/bacterialvaginosis_interactions): genome-scale metabolic model of Bifidobacteriaceae bacterium NR002
File 2676754.3.sbml in the GitHub repository emmamglass/bacterialvaginosis_interactions.

The model has 746 reactions, 794 metabolites and 354 genes. Metabolites by compartment: cytosol 687, extracellular 107.
The model file names no subsystems; reactions are grouped by the subsystem or pathway that their identifiers have in BiGG, VMH, KEGG or MetaCyc, so a group may be only a fragment of its pathway.

Subsystems (reactions, genes):
- Exchange and demand reactions: 108, 0
- Reactions with no subsystem: 86, 35
- Transport: 63, 0
- Purine metabolism: 60, 54
- Fatty acid biosynthesis: 33, 5
- Pyrimidine metabolism: 32, 35
- Cysteine and methionine metabolism: 18, 16
- Glycolysis / Gluconeogenesis: 17, 22
- Phenylalanine, tyrosine and tryptophan biosynthesis: 14, 14
- Pentose phosphate pathway: 13, 16
- One carbon pool by folate: 13, 8
- Arginine and proline metabolism: 12, 10
- Amino sugar and nucleotide sugar metabolism: 12, 9
- Starch and sucrose metabolism: 12, 12
- Nicotinate and nicotinamide metabolism: 12, 12
- Alanine, aspartate and glutamate metabolism: 11, 14
- Glycine, serine and threonine metabolism: 11, 11
- Pantothenate and CoA biosynthesis: 11, 6
- Terpenoid backbone biosynthesis: 9, 6
- Porphyrin and chlorophyll metabolism: 9, 10
- Peptidoglycan biosynthesis: 8, 6
- Ubiquinone and other terpenoid-quinone biosynthesis: 7, 4
- Thiamine metabolism: 7, 5
- Glycerophospholipid metabolism: 7, 6
- Glycerolipid metabolism: 5, 7
- Drug metabolism - other enzymes: 5, 4
- Fructose and mannose metabolism: 5, 5
- Phenylalanine metabolism: 5, 9
- Sphingolipid metabolism: 5, 2
- Propanoate metabolism: 4, 4
- Valine, leucine and isoleucine degradation: 4, 3
- Selenocompound metabolism: 4, 11
- Folate biosynthesis: 4, 3
- Citrate cycle (TCA cycle): 4, 4
- Pyruvate metabolism: 4, 4
- Lysine biosynthesis: 4, 8
- Riboflavin metabolism: 4, 3
- Methane metabolism: 3, 3
- Carbon fixation in photosynthetic organisms: 3, 4
- Nitrogen metabolism: 3, 5
- Vitamin B6 metabolism: 3, 2
- Streptomycin biosynthesis: 3, 3
- Taurine and hypotaurine metabolism: 3, 2
- Aminobenzoate degradation: 3, 3
- Chloroalkane and chloroalkene degradation: 3, 3
- Drug metabolism - cytochrome P450: 3, 1
- Tyrosine metabolism: 3, 4
- Valine, leucine and isoleucine biosynthesis: 3, 3
- Galactose metabolism: 3, 5
- D-Glutamine and D-glutamate metabolism: 3, 3
- Butanoate metabolism: 2, 2
- Fatty Acid Degradation: 2, 3
- Aminoacyl-tRNA biosynthesis: 2, 4
- Glyoxylate and dicarboxylate metabolism: 2, 3
- Inositol phosphate metabolism: 2, 1
- Naphthalene degradation: 2, 2
- Pentose and glucuronate interconversions: 2, 2
- D-Alanine metabolism: 2, 4
- Biotin metabolism: 2, 2
- Glutathione metabolism: 2, 1
- Tryptophan metabolism: 2, 3
- Cyanoamino acid metabolism: 2, 1
- hypotaurine degradation: 2, 0
- pyoverdine I biosynthesis: 2, 0
- Carotenoid biosynthesis: 2, 0
- archaetidylserine and archaetidylethanolamine biosynthesis: 2, 0
- superpathway of seleno-compound metabolism: 1, 2
- Fatty acid elongation: 1, 1
- Biosynthesis of ansamycins: 1, 2
- Ascorbate and aldarate metabolism: 1, 4
- Metabolism of xenobiotics by cytochrome P450: 1, 1
- Retinol metabolism: 1, 1
- cyanate degradation: 1, 1
- glycerol degradation V: 1, 1
- Synthesis and degradation of ketone bodies: 1, 1
- Sulfur metabolism: 1, 1
- Histidine metabolism: 1, 1
- Steroid hormone biosynthesis: 1, 1
- Butirosin and neomycin biosynthesis: 1, 1
- Styrene degradation: 1, 2
- molybdenum cofactor biosynthesis: 1, 2
- Limonene and pinene degradation: 1, 1
- Caprolactam degradation: 1, 1
- Phenylpropanoid biosynthesis: 1, 1
- enterobacterial common antigen biosynthesis: 1, 1
- Benzoate degradation: 1, 1
- Chlorocyclohexane and chlorobenzene degradation: 1, 1
- Glycosphingolipid biosynthesis - ganglio series: 1, 1
- fructoselysine and psicoselysine degradation: 1, 0
- cellulose degradation I (cellulosome): 1, 0
- superpathway of ergosterol biosynthesis I: 1, 0
- beta-Alanine metabolism: 1, 0
- L-methionine biosynthesis IV (archaea): 1, 0
- indole-3-acetate degradation: 1, 0
- superpathway of phospholipid biosynthesis I (bacteria): 1, 0
- poly(ribitol phosphate) wall teichoic acid biosynthesis I (B. subtilis): 1, 0
- nitrogen fixation I (ferredoxin): 1, 0
- iron reduction and absorption: 1, 0
- hydrogen production I: 1, 0

Biomass reaction Biomass Reaction: 0.4 Protein biosynthesis + 0.15 RNA transcription + 0.05 DNA replication + 0.05 Lipid + 0.2 Cell Wall polymer + 0.2 Cofactor Pool + 20 H2O + 20 ATP => Biomass + 20 ADP + 20 Phosphate